Glutathione metabolism in Bacillus subtilis subsp spizizenii TU B 10
Subsystem of AGORA2 Bacillus subtilis subsp spizizenii TU B 10, a genome-scale metabolic model of Bacillus subtilis subsp spizizenii TU B 10, version 2.01. It holds 4 reactions and 4 genes.

- L-3-Cyanoalanine + L-glutamate + proton ⇌ gamma-Glutamyl-beta-cyanoalanine + Water in the cytosol. (5-Glutamyl)-peptide:amino-acid 5-glutamyltransferase (EC 2.3.2.2), encoded by ggt or ggt.
- L-3-Cyanoalanine + L-glutamate + 2 proton → gamma-Glutamyl-3-aminopropiononitrile + Carbon dioxide + Water in the cytosol. (5-Glutamyl)-peptide:amino-acid 5-glutamyltransferase (EC 2.3.2.2), encoded by ggt or ggt.
- L-cysteinylglycine + Water → L-cysteine + Glycine in the cytosol. Alanyl Aminopeptidase (Cys-Gly) (EC 3.4.11.1, 3.4.11.2, 3.4.11.23, 3.4.13.-, 3.4.13.18), encoded by (map or map) or GYO_RS38225 or papA.
- L-cysteinylglycine + L-glutamate → Reduced glutathione + Water in the cytosol. Gamma-glutamyltransferase (EC 2.3.2.2), encoded by ggt or ggt.